Inositol phosphate metabolism in Lacticaseibacillus paracasei
Subsystem of Lactobacillus paracasei strain DPC4206 (Tjmoutinho/Lactobacillus), a genome-scale metabolic model of Lacticaseibacillus paracasei. It holds 6 reactions and 6 genes.
The model file names no subsystems; reactions are grouped by the subsystem or pathway that their identifiers have in BiGG, VMH, KEGG or MetaCyc, so a group may be only a fragment of its pathway.

- H2O + Inositol 1-phosphate → Phosphate + L-Inositol in the cytosol. 1D-myo-Inositol 1-phosphate phosphohydrolase (EC 3.1.3.25), encoded by 1597__SBML_DOTqSBML_DOT__peg_._1668.
- ATP + Inositol 1,3,4,6-tetrakisphosphate ⇌ ADP + Inositol 1,3,4,5,6-pentakisphosphate in the cytosol. ATP:1D-myo-inositol-1,3,4,6-tetrakisphosphate 5-phosphotransferase (EC 2.7.1.140), encoded by 1597__SBML_DOTqSBML_DOT__peg_._2922 or 1597__SBML_DOTqSBML_DOT__peg_._853.
- H2O + Inositol 4-phosphate → Phosphate + L-Inositol in the cytosol. 1D-myo-Inositol 4-phosphate phosphohydrolase (EC 3.1.3.25), encoded by 1597__SBML_DOTqSBML_DOT__peg_._1668.
- 2-Inosose → H2O + DKDI in the cytosol. 2,4,6/3,5-Pentahydroxycyclohexanone hydro-lyase (EC 4.2.1.44), encoded by 1597__SBML_DOTqSBML_DOT__peg_._243.
- H2O + DKDI → H+ + 5-Deoxy glucuronic acid in the cytosol. 3D-(3,5/4)-Trihydroxycyclohexane-1,2-dione acylhydrolase (decyclizing) (EC 3.7.1.-, 3.7.1.22), encoded by 1597__SBML_DOTqSBML_DOT__peg_._240.
- 5-Deoxy glucuronic acid ⇌ DKH in the cytosol. 5-Deoxy-glucuranate isomerase (EC 5.3.1.-), encoded by 1597__SBML_DOTqSBML_DOT__peg_._238.